Cardiolipin Biosynthesis CL(i-12:0/i-16:0/i-19:0/25:0) (SMP0442901)

Organism: Homo sapiens
Category: Metabolite Pathway / Metabolic

Description
Cardiolipin (CL) is an important component of the inner mitochondrial membrane where it constitutes about 20% of the total lipid composition. It is essential for the optimal function of numerous enzymes that are involved in mitochondrial energy metabolism (Wikipedia). Cardiolipin biosynthesis occurs mainly in the mitochondria, but there also exists an alternative synthesis route for CDP-diacylglycerol that takes place in the endoplasmic reticulum. This second route may supplement this pathway. All membrane-localized enzymes are coloured dark green in the image. First, dihydroxyacetone phosphate (or glycerone phosphate) from glycolysis is used by the cytosolic enzyme glycerol-3-phosphate dehydrogenase [NAD(+)] to synthesize sn-glycerol 3-phosphate. Second, the mitochondrial outer membrane enzyme glycerol-3-phosphate acyltransferase esterifies an acyl-group to the sn-1 position of sn-glycerol 3-phosphate to form 1-acyl-sn-glycerol 3-phosphate (lysophosphatidic acid or LPA). Third, the enzyme 1-acyl-sn-glycerol-3-phosphate acyltransferase converts LPA into phosphatidic acid (PA or 1,2-diacyl-sn-glycerol 3-phosphate) by esterifying an acyl-group to the sn-2 position of the glycerol backbone. PA is then transferred to the inner mitochondrial membrane to continue cardiolipin synthesis. Fourth, magnesium-dependent phosphatidate cytidylyltransferase catalyzes the conversion of PA into CDP-diacylglycerol. Fifth, CDP-diacylglycerol--glycerol-3-phosphate 3-phosphatidyltransferase synthesizes phosphatidylglycerophosphate (PGP). Sixth, phosphatidylglycerophosphatase and protein-tyrosine phosphatase dephosphorylates PGP to form phosphatidylglycerol (PG). Last, cardiolipin synthase catalyzes the synthesis of cardiolipin by transferring a phosphatidyl group from a second CDP-diacylglycerol to PG. It requires a divalent metal cation cofactor.

References
PMID 16678169, PMID 21173190, PMID 22409430, PMID 18238778, PMID 16460752, PMID 24549054, PMID 7772607, PMID 14702039, PMID 17974005